The Consensus Genome-Scale Metabolic Model of Yeast (kaistsystemsbiology/MEResource): Reactions with no subsystem (part 9 of 10)
Organism: Saccharomyces cerevisiae S288C
1405 reactions and 217 genes.

1074. PI 3,5-P2 phosphatase (1-16:0, 2-18:1), cytoplasm, EC 3.1.3.-, 3.1.3.36
   H2O + 1-phosphatidyl-1D-myo-inositol 3,5-bisphosphate (1-16:0, 2-18:1) → 2 H+ + phosphate + 1-phosphatidyl-1D-myo-inositol 3-phosphate (1-16:0, 2-18:1)  (cytoplasm)
   Genes: INP52 or INP53
   Evidence: PMID 22345606

1075. PI 3-P phosphatase (1-16:0, 2-18:1), cytoplasm, EC 3.1.3.-, 3.1.3.36, 3.1.3.64
   H2O + 1-phosphatidyl-1D-myo-inositol 3-phosphate (1-16:0, 2-18:1) → 2 H+ + phosphate + 1-phosphatidyl-1D-myo-inositol (1-16:0, 2-18:1)  (cytoplasm)
   Genes: YMR1 or INP52 or INP53
   Evidence: PMID 22345606

1076. 1-phosphatidyl-1D-myo-inositol (1-16:0, 2-18:1) [cytoplasm] SLIME rxn
   1-phosphatidyl-1D-myo-inositol (1-16:0, 2-18:1) → 0.837082 1-phosphatidyl-1D-myo-inositol backbone + 0.256429 C16:0 chain + 0.282467 C18:1 chain  (cytoplasm)

1077. PI 3,5-P2 phosphatase (1-16:1, 2-18:1), cytoplasm, EC 3.1.3.-, 3.1.3.36
   H2O + 1-phosphatidyl-1D-myo-inositol 3,5-bisphosphate (1-16:1, 2-18:1) → 2 H+ + phosphate + 1-phosphatidyl-1D-myo-inositol 3-phosphate (1-16:1, 2-18:1)  (cytoplasm)
   Genes: INP52 or INP53
   Evidence: PMID 22345606

1078. PI 3-P phosphatase (1-16:1, 2-18:1), cytoplasm, EC 3.1.3.-, 3.1.3.36, 3.1.3.64
   H2O + 1-phosphatidyl-1D-myo-inositol 3-phosphate (1-16:1, 2-18:1) → 2 H+ + phosphate + 1-phosphatidyl-1D-myo-inositol (1-16:1, 2-18:1)  (cytoplasm)
   Genes: YMR1 or INP52 or INP53
   Evidence: PMID 22345606

1079. 1-phosphatidyl-1D-myo-inositol (1-16:1, 2-18:1) [cytoplasm] SLIME rxn
   1-phosphatidyl-1D-myo-inositol (1-16:1, 2-18:1) → 0.835066 1-phosphatidyl-1D-myo-inositol backbone + 0.254413 C16:1 chain + 0.282467 C18:1 chain  (cytoplasm)

1080. PI 3,5-P2 phosphatase (1-18:0, 2-18:1), cytoplasm, EC 3.1.3.-, 3.1.3.36
   H2O + 1-phosphatidyl-1D-myo-inositol 3,5-bisphosphate (1-18:0, 2-18:1) → 2 H+ + phosphate + 1-phosphatidyl-1D-myo-inositol 3-phosphate (1-18:0, 2-18:1)  (cytoplasm)
   Genes: INP52 or INP53
   Evidence: PMID 22345606

1081. PI 3-P phosphatase (1-18:0, 2-18:1), cytoplasm, EC 3.1.3.-, 3.1.3.36, 3.1.3.64
   H2O + 1-phosphatidyl-1D-myo-inositol 3-phosphate (1-18:0, 2-18:1) → 2 H+ + phosphate + 1-phosphatidyl-1D-myo-inositol (1-18:0, 2-18:1)  (cytoplasm)
   Genes: YMR1 or INP52 or INP53
   Evidence: PMID 22345606

1082. 1-phosphatidyl-1D-myo-inositol (1-18:0, 2-18:1) [cytoplasm] SLIME rxn
   1-phosphatidyl-1D-myo-inositol (1-18:0, 2-18:1) → 0.865136 1-phosphatidyl-1D-myo-inositol backbone + 0.284483 C18:0 chain + 0.282467 C18:1 chain  (cytoplasm)

1083. PI 3,5-P2 phosphatase (1-18:1, 2-18:1), cytoplasm, EC 3.1.3.-, 3.1.3.36
   H2O + 1-phosphatidyl-1D-myo-inositol 3,5-bisphosphate (1-18:1, 2-18:1) → 2 H+ + phosphate + 1-phosphatidyl-1D-myo-inositol 3-phosphate (1-18:1, 2-18:1)  (cytoplasm)
   Genes: INP52 or INP53
   Evidence: PMID 22345606

1084. PI 3-P phosphatase (1-18:1, 2-18:1), cytoplasm, EC 3.1.3.-, 3.1.3.36, 3.1.3.64
   H2O + 1-phosphatidyl-1D-myo-inositol 3-phosphate (1-18:1, 2-18:1) → 2 H+ + phosphate + 1-phosphatidyl-1D-myo-inositol (1-18:1, 2-18:1)  (cytoplasm)
   Genes: YMR1 or INP52 or INP53
   Evidence: PMID 22345606

1085. 1-phosphatidyl-1D-myo-inositol (1-18:1, 2-18:1) [cytoplasm] SLIME rxn
   1-phosphatidyl-1D-myo-inositol (1-18:1, 2-18:1) → 0.86312 1-phosphatidyl-1D-myo-inositol backbone + 0.564934 C18:1 chain  (cytoplasm)

1086. PI 4,5-P2 phosphatase (1-16:0, 2-16:1), cytoplasm, EC 3.1.3.-, 3.1.3.36
   H2O + 1-phosphatidyl-1D-myo-inositol 4,5-bisphosphate (1-16:0, 2-16:1) → 2 H+ + phosphate + 1-phosphatidyl-1D-myo-inositol 4-phosphate (1-16:0, 2-16:1)  (cytoplasm)
   Genes: INP51 or INP52 or INP53
   Evidence: PMID 22345606

1087. PI 4-P phosphatase (1-16:0, 2-16:1), cytoplasm, EC 3.1.3.-, 3.1.3.36
   H2O + 1-phosphatidyl-1D-myo-inositol 4-phosphate (1-16:0, 2-16:1) → 2 H+ + phosphate + 1-phosphatidyl-1D-myo-inositol (1-16:0, 2-16:1)  (cytoplasm)
   Genes: INP52 or INP53
   Evidence: PMID 22345606

1088. PI 4,5-P2 phosphatase (1-16:1, 2-16:1), cytoplasm, EC 3.1.3.-, 3.1.3.36
   H2O + 1-phosphatidyl-1D-myo-inositol 4,5-bisphosphate (1-16:1, 2-16:1) → 2 H+ + phosphate + 1-phosphatidyl-1D-myo-inositol 4-phosphate (1-16:1, 2-16:1)  (cytoplasm)
   Genes: INP51 or INP52 or INP53
   Evidence: PMID 22345606

1089. PI 4-P phosphatase (1-16:1, 2-16:1), cytoplasm, EC 3.1.3.-, 3.1.3.36
   H2O + 1-phosphatidyl-1D-myo-inositol 4-phosphate (1-16:1, 2-16:1) → 2 H+ + phosphate + 1-phosphatidyl-1D-myo-inositol (1-16:1, 2-16:1)  (cytoplasm)
   Genes: INP52 or INP53
   Evidence: PMID 22345606

1090. 1-phosphatidyl-1D-myo-inositol (1-16:1, 2-16:1) [cytoplasm] SLIME rxn
   1-phosphatidyl-1D-myo-inositol (1-16:1, 2-16:1) → 0.807012 1-phosphatidyl-1D-myo-inositol backbone + 0.508826 C16:1 chain  (cytoplasm)

1091. PI 4,5-P2 phosphatase (1-18:0, 2-16:1), cytoplasm, EC 3.1.3.-, 3.1.3.36
   H2O + 1-phosphatidyl-1D-myo-inositol 4,5-bisphosphate (1-18:0, 2-16:1) → 2 H+ + phosphate + 1-phosphatidyl-1D-myo-inositol 4-phosphate (1-18:0, 2-16:1)  (cytoplasm)
   Genes: INP51 or INP52 or INP53
   Evidence: PMID 22345606

1092. PI 4-P phosphatase (1-18:0, 2-16:1), cytoplasm, EC 3.1.3.-, 3.1.3.36
   H2O + 1-phosphatidyl-1D-myo-inositol 4-phosphate (1-18:0, 2-16:1) → 2 H+ + phosphate + 1-phosphatidyl-1D-myo-inositol (1-18:0, 2-16:1)  (cytoplasm)
   Genes: INP52 or INP53
   Evidence: PMID 22345606

1093. PI 4,5-P2 phosphatase (1-18:1, 2-16:1), cytoplasm, EC 3.1.3.-, 3.1.3.36
   H2O + 1-phosphatidyl-1D-myo-inositol 4,5-bisphosphate (1-18:1, 2-16:1) → 2 H+ + phosphate + 1-phosphatidyl-1D-myo-inositol 4-phosphate (1-18:1, 2-16:1)  (cytoplasm)
   Genes: INP51 or INP52 or INP53
   Evidence: PMID 22345606

1094. PI 4-P phosphatase (1-18:1, 2-16:1), cytoplasm, EC 3.1.3.-, 3.1.3.36
   H2O + 1-phosphatidyl-1D-myo-inositol 4-phosphate (1-18:1, 2-16:1) → 2 H+ + phosphate + 1-phosphatidyl-1D-myo-inositol (1-18:1, 2-16:1)  (cytoplasm)
   Genes: INP52 or INP53
   Evidence: PMID 22345606

1095. PI 4,5-P2 phosphatase (1-16:0, 2-18:1), cytoplasm, EC 3.1.3.-, 3.1.3.36
   H2O + 1-phosphatidyl-1D-myo-inositol 4,5-bisphosphate (1-16:0, 2-18:1) → 2 H+ + phosphate + 1-phosphatidyl-1D-myo-inositol 4-phosphate (1-16:0, 2-18:1)  (cytoplasm)
   Genes: INP51 or INP52 or INP53
   Evidence: PMID 22345606

1096. PI 4-P phosphatase (1-16:0, 2-18:1), cytoplasm, EC 3.1.3.-, 3.1.3.36
   H2O + 1-phosphatidyl-1D-myo-inositol 4-phosphate (1-16:0, 2-18:1) → 2 H+ + phosphate + 1-phosphatidyl-1D-myo-inositol (1-16:0, 2-18:1)  (cytoplasm)
   Genes: INP52 or INP53
   Evidence: PMID 22345606

1097. PI 4,5-P2 phosphatase (1-16:1, 2-18:1), cytoplasm, EC 3.1.3.-, 3.1.3.36
   H2O + 1-phosphatidyl-1D-myo-inositol 4,5-bisphosphate (1-16:1, 2-18:1) → 2 H+ + phosphate + 1-phosphatidyl-1D-myo-inositol 4-phosphate (1-16:1, 2-18:1)  (cytoplasm)
   Genes: INP51 or INP52 or INP53
   Evidence: PMID 22345606

1098. PI 4-P phosphatase (1-16:1, 2-18:1), cytoplasm, EC 3.1.3.-, 3.1.3.36
   H2O + 1-phosphatidyl-1D-myo-inositol 4-phosphate (1-16:1, 2-18:1) → 2 H+ + phosphate + 1-phosphatidyl-1D-myo-inositol (1-16:1, 2-18:1)  (cytoplasm)
   Genes: INP52 or INP53
   Evidence: PMID 22345606

1099. PI 4,5-P2 phosphatase (1-18:0, 2-18:1), cytoplasm, EC 3.1.3.-, 3.1.3.36
   H2O + 1-phosphatidyl-1D-myo-inositol 4,5-bisphosphate (1-18:0, 2-18:1) → 2 H+ + phosphate + 1-phosphatidyl-1D-myo-inositol 4-phosphate (1-18:0, 2-18:1)  (cytoplasm)
   Genes: INP51 or INP52 or INP53
   Evidence: PMID 22345606

1100. PI 4-P phosphatase (1-18:0, 2-18:1), cytoplasm, EC 3.1.3.-, 3.1.3.36
   H2O + 1-phosphatidyl-1D-myo-inositol 4-phosphate (1-18:0, 2-18:1) → 2 H+ + phosphate + 1-phosphatidyl-1D-myo-inositol (1-18:0, 2-18:1)  (cytoplasm)
   Genes: INP52 or INP53
   Evidence: PMID 22345606

1101. PI 4,5-P2 phosphatase (1-18:1, 2-18:1), cytoplasm, EC 3.1.3.-, 3.1.3.36
   H2O + 1-phosphatidyl-1D-myo-inositol 4,5-bisphosphate (1-18:1, 2-18:1) → 2 H+ + phosphate + 1-phosphatidyl-1D-myo-inositol 4-phosphate (1-18:1, 2-18:1)  (cytoplasm)
   Genes: INP51 or INP52 or INP53
   Evidence: PMID 22345606

1102. PI 4-P phosphatase (1-18:1, 2-18:1), cytoplasm, EC 3.1.3.-, 3.1.3.36
   H2O + 1-phosphatidyl-1D-myo-inositol 4-phosphate (1-18:1, 2-18:1) → 2 H+ + phosphate + 1-phosphatidyl-1D-myo-inositol (1-18:1, 2-18:1)  (cytoplasm)
   Genes: INP52 or INP53
   Evidence: PMID 22345606

1103. PI 4,5-P2 phosphatase (1-16:0, 2-16:1), ER membrane, EC 3.1.3.36
   H2O + 1-phosphatidyl-1D-myo-inositol 4,5-bisphosphate (1-16:0, 2-16:1) → 2 H+ + phosphate + 1-phosphatidyl-1D-myo-inositol 4-phosphate (1-16:0, 2-16:1)  (endoplasmic reticulum membrane)
   Genes: INP54
   Evidence: PMID 22345606

1104. PI 4-P phosphatase (1-16:0, 2-16:1), ER membrane, EC 3.1.3.-
   H2O + 1-phosphatidyl-1D-myo-inositol 4-phosphate (1-16:0, 2-16:1) → 2 H+ + phosphate + 1-phosphatidyl-1D-myo-inositol (1-16:0, 2-16:1)  (endoplasmic reticulum membrane)
   Genes: SAC1
   Evidence: PMID 22345606

1105. PI 4,5-P2 phosphatase (1-16:1, 2-16:1), ER membrane, EC 3.1.3.36
   H2O + 1-phosphatidyl-1D-myo-inositol 4,5-bisphosphate (1-16:1, 2-16:1) → 2 H+ + phosphate + 1-phosphatidyl-1D-myo-inositol 4-phosphate (1-16:1, 2-16:1)  (endoplasmic reticulum membrane)
   Genes: INP54
   Evidence: PMID 22345606

1106. PI 4-P phosphatase (1-16:1, 2-16:1), ER membrane, EC 3.1.3.-
   H2O + 1-phosphatidyl-1D-myo-inositol 4-phosphate (1-16:1, 2-16:1) → 2 H+ + phosphate + 1-phosphatidyl-1D-myo-inositol (1-16:1, 2-16:1)  (endoplasmic reticulum membrane)
   Genes: SAC1
   Evidence: PMID 22345606

1107. PI 4,5-P2 phosphatase (1-18:0, 2-16:1), ER membrane, EC 3.1.3.36
   H2O + 1-phosphatidyl-1D-myo-inositol 4,5-bisphosphate (1-18:0, 2-16:1) → 2 H+ + phosphate + 1-phosphatidyl-1D-myo-inositol 4-phosphate (1-18:0, 2-16:1)  (endoplasmic reticulum membrane)
   Genes: INP54
   Evidence: PMID 22345606

1108. PI 4-P phosphatase (1-18:0, 2-16:1), ER membrane, EC 3.1.3.-
   H2O + 1-phosphatidyl-1D-myo-inositol 4-phosphate (1-18:0, 2-16:1) → 2 H+ + phosphate + 1-phosphatidyl-1D-myo-inositol (1-18:0, 2-16:1)  (endoplasmic reticulum membrane)
   Genes: SAC1
   Evidence: PMID 22345606

1109. PI 4,5-P2 phosphatase (1-18:1, 2-16:1), ER membrane, EC 3.1.3.36
   H2O + 1-phosphatidyl-1D-myo-inositol 4,5-bisphosphate (1-18:1, 2-16:1) → 2 H+ + phosphate + 1-phosphatidyl-1D-myo-inositol 4-phosphate (1-18:1, 2-16:1)  (endoplasmic reticulum membrane)
   Genes: INP54
   Evidence: PMID 22345606

1110. PI 4-P phosphatase (1-18:1, 2-16:1), ER membrane, EC 3.1.3.-
   H2O + 1-phosphatidyl-1D-myo-inositol 4-phosphate (1-18:1, 2-16:1) → 2 H+ + phosphate + 1-phosphatidyl-1D-myo-inositol (1-18:1, 2-16:1)  (endoplasmic reticulum membrane)
   Genes: SAC1
   Evidence: PMID 22345606

1111. PI 4,5-P2 phosphatase (1-16:0, 2-18:1), ER membrane, EC 3.1.3.36
   H2O + 1-phosphatidyl-1D-myo-inositol 4,5-bisphosphate (1-16:0, 2-18:1) → 2 H+ + phosphate + 1-phosphatidyl-1D-myo-inositol 4-phosphate (1-16:0, 2-18:1)  (endoplasmic reticulum membrane)
   Genes: INP54
   Evidence: PMID 22345606

1112. PI 4-P phosphatase (1-16:0, 2-18:1), ER membrane, EC 3.1.3.-
   H2O + 1-phosphatidyl-1D-myo-inositol 4-phosphate (1-16:0, 2-18:1) → 2 H+ + phosphate + 1-phosphatidyl-1D-myo-inositol (1-16:0, 2-18:1)  (endoplasmic reticulum membrane)
   Genes: SAC1
   Evidence: PMID 22345606

1113. PI 4,5-P2 phosphatase (1-16:1, 2-18:1), ER membrane, EC 3.1.3.36
   H2O + 1-phosphatidyl-1D-myo-inositol 4,5-bisphosphate (1-16:1, 2-18:1) → 2 H+ + phosphate + 1-phosphatidyl-1D-myo-inositol 4-phosphate (1-16:1, 2-18:1)  (endoplasmic reticulum membrane)
   Genes: INP54
   Evidence: PMID 22345606

1114. PI 4-P phosphatase (1-16:1, 2-18:1), ER membrane, EC 3.1.3.-
   H2O + 1-phosphatidyl-1D-myo-inositol 4-phosphate (1-16:1, 2-18:1) → 2 H+ + phosphate + 1-phosphatidyl-1D-myo-inositol (1-16:1, 2-18:1)  (endoplasmic reticulum membrane)
   Genes: SAC1
   Evidence: PMID 22345606

1115. PI 4,5-P2 phosphatase (1-18:0, 2-18:1), ER membrane, EC 3.1.3.36
   H2O + 1-phosphatidyl-1D-myo-inositol 4,5-bisphosphate (1-18:0, 2-18:1) → 2 H+ + phosphate + 1-phosphatidyl-1D-myo-inositol 4-phosphate (1-18:0, 2-18:1)  (endoplasmic reticulum membrane)
   Genes: INP54
   Evidence: PMID 22345606

1116. PI 4-P phosphatase (1-18:0, 2-18:1), ER membrane, EC 3.1.3.-
   H2O + 1-phosphatidyl-1D-myo-inositol 4-phosphate (1-18:0, 2-18:1) → 2 H+ + phosphate + 1-phosphatidyl-1D-myo-inositol (1-18:0, 2-18:1)  (endoplasmic reticulum membrane)
   Genes: SAC1
   Evidence: PMID 22345606

1117. PI 4,5-P2 phosphatase (1-18:1, 2-18:1), ER membrane, EC 3.1.3.36
   H2O + 1-phosphatidyl-1D-myo-inositol 4,5-bisphosphate (1-18:1, 2-18:1) → 2 H+ + phosphate + 1-phosphatidyl-1D-myo-inositol 4-phosphate (1-18:1, 2-18:1)  (endoplasmic reticulum membrane)
   Genes: INP54
   Evidence: PMID 22345606

1118. PI 4-P phosphatase (1-18:1, 2-18:1), ER membrane, EC 3.1.3.-
   H2O + 1-phosphatidyl-1D-myo-inositol 4-phosphate (1-18:1, 2-18:1) → 2 H+ + phosphate + 1-phosphatidyl-1D-myo-inositol (1-18:1, 2-18:1)  (endoplasmic reticulum membrane)
   Genes: SAC1
   Evidence: PMID 22345606

1119. lysoPA phosphatase (16:0), cytoplasm
   H2O + 1-acyl-sn-glycerol 3-phosphate (16:0) → 2 H+ + phosphate + 1-monoglyceride (16:0)  (cytoplasm)
   Genes: PHM8
   Evidence: PMID 22345606

1120. lysoPA phosphatase (16:1), cytoplasm
   H2O + 1-acyl-sn-glycerol 3-phosphate (16:1) → 2 H+ + phosphate + 1-monoglyceride (16:1)  (cytoplasm)
   Genes: PHM8
   Evidence: PMID 22345606

1121. lysoPA phosphatase (18:0), cytoplasm
   H2O + 1-acyl-sn-glycerol 3-phosphate (18:0) → 2 H+ + phosphate + 1-monoglyceride (18:0)  (cytoplasm)
   Genes: PHM8
   Evidence: PMID 22345606

1122. lysoPA phosphatase (18:1), cytoplasm
   H2O + 1-acyl-sn-glycerol 3-phosphate (18:1) → 2 H+ + phosphate + 1-monoglyceride (18:1)  (cytoplasm)
   Genes: PHM8
   Evidence: PMID 22345606

1123. lysoPA phosphatase (16:0), vacuolar membrane, EC 3.1.3.4, 3.1.3.81
   H2O + 1-acyl-sn-glycerol 3-phosphate (16:0) → phosphate + 2 H+ + 1-monoglyceride (16:0)  (vacuolar membrane)
   Genes: DPP1
   Evidence: PMID 22345606

1124. lysoPA phosphatase (16:1), vacuolar membrane, EC 3.1.3.4, 3.1.3.81
   H2O + 1-acyl-sn-glycerol 3-phosphate (16:1) → phosphate + 2 H+ + 1-monoglyceride (16:1)  (vacuolar membrane)
   Genes: DPP1
   Evidence: PMID 22345606

1125. lysoPA phosphatase (18:0), vacuolar membrane, EC 3.1.3.4, 3.1.3.81
   H2O + 1-acyl-sn-glycerol 3-phosphate (18:0) → phosphate + 2 H+ + 1-monoglyceride (18:0)  (vacuolar membrane)
   Genes: DPP1
   Evidence: PMID 22345606

1126. lysoPA phosphatase (18:1), vacuolar membrane, EC 3.1.3.4, 3.1.3.81
   H2O + 1-acyl-sn-glycerol 3-phosphate (18:1) → phosphate + 2 H+ + 1-monoglyceride (18:1)  (vacuolar membrane)
   Genes: DPP1
   Evidence: PMID 22345606

1127. lysoPA phosphatase (16:0), Golgi membrane, EC 3.1.3.-, 3.1.3.4
   H2O + 1-acyl-sn-glycerol 3-phosphate (16:0) → phosphate + 2 H+ + 1-monoglyceride (16:0)  (Golgi membrane)
   Genes: LPP1
   Evidence: PMID 22345606

1128. lysoPA phosphatase (16:1), Golgi membrane, EC 3.1.3.-, 3.1.3.4
   H2O + 1-acyl-sn-glycerol 3-phosphate (16:1) → phosphate + 2 H+ + 1-monoglyceride (16:1)  (Golgi membrane)
   Genes: LPP1
   Evidence: PMID 22345606

1129. lysoPA phosphatase (18:0), Golgi membrane, EC 3.1.3.-, 3.1.3.4
   H2O + 1-acyl-sn-glycerol 3-phosphate (18:0) → phosphate + 2 H+ + 1-monoglyceride (18:0)  (Golgi membrane)
   Genes: LPP1
   Evidence: PMID 22345606

1130. lysoPA phosphatase (18:1), Golgi membrane, EC 3.1.3.-, 3.1.3.4
   H2O + 1-acyl-sn-glycerol 3-phosphate (18:1) → phosphate + 2 H+ + 1-monoglyceride (18:1)  (Golgi membrane)
   Genes: LPP1
   Evidence: PMID 22345606

1131. ergosteryl ester hydrolase (16:1), lipid particle, EC 3.1.1.13
   ergosteryl palmitoleate + H2O → ergosterol + H+ + palmitoleate  (lipid particle)
   Genes: TGL1 or YEH1
   Evidence: PMID 16835446, 14640980

1132. fatty-acid--CoA ligase (hexadecenoate), lipid particle, EC 6.2.1.3
   CoA + ATP + palmitoleate ⇌ diphosphate + AMP + palmitoleoyl-CoA(4-)  (lipid particle)
   Genes: FAA4 or FAA1
   Evidence: PMID 22345606
   MetaNetX MNXR126667

1133. dihydroxyacetone phosphate acyltransferase (16:1), lipid particle, EC 2.3.1.15, 2.3.1.42
   dihydroxyacetone phosphate + 2 H+ + palmitoleoyl-CoA(4-) → CoA + acylglycerone phosphate (16:1)  (lipid particle)
   Genes: GPT2
   Evidence: PMID 22345606

1134. acyl dhap reductase (16:1), lipid particle, EC 1.1.1.101
   H+ + acylglycerone phosphate (16:1) + NADPH → 1-acyl-sn-glycerol 3-phosphate (16:1) + NADP(+)  (lipid particle)
   Genes: AYR1
   Evidence: PMID 22345606

1135. 1-acyl-sn-glycerol-3-phosphate acyltransferase (1-16:1, 2-18:1), lipid particle, EC 2.3.1.51, 3.1.1.3
   oleoyl-CoA + 1-acyl-sn-glycerol 3-phosphate (16:1) → CoA + phosphatidate (1-16:1, 2-18:1)  (lipid particle)
   Genes: SLC1 or TGL4 or TGL5
   Evidence: PMID 22345606

1136. diacylglycerol acyltransferase (1-16:0, 2-16:1, 3-16:1), lipid particle, EC 2.3.1.20, 2.3.1.22
   palmitoleoyl-CoA(4-) + diglyceride (1-16:0, 2-16:1) → CoA + triglyceride (1-16:0, 2-16:1, 3-16:1)  (lipid particle)
   Genes: DGA1
   Evidence: PMID 22345606

1137. TAG lipase (1-16:0, 2-16:1, 3-16:1), lipid particle, EC 3.1.1.-, 3.1.1.3
   triglyceride (1-16:0, 2-16:1, 3-16:1) + H2O → H+ + palmitoleate + diglyceride (1-16:0, 2-16:1)  (lipid particle)
   Genes: LDH1 or TGL4 or TGL3 or TGL5
   Evidence: PMID 22345606

1138. diacylglycerol acyltransferase (1-16:0, 2-16:1, 3-16:0), lipid particle, EC 2.3.1.20, 2.3.1.22
   palmitoyl-CoA + diglyceride (1-16:0, 2-16:1) → CoA + triglyceride (1-16:0, 2-16:1, 3-16:0)  (lipid particle)
   Genes: DGA1
   Evidence: PMID 22345606

1139. TAG lipase (1-16:0, 2-16:1, 3-16:0), lipid particle, EC 3.1.1.-, 3.1.1.3
   triglyceride (1-16:0, 2-16:1, 3-16:0) + H2O → H+ + palmitate + diglyceride (1-16:0, 2-16:1)  (lipid particle)
   Genes: LDH1 or TGL4 or TGL3 or TGL5 or ATG15
   Evidence: PMID 22345606

1140. diacylglycerol acyltransferase (1-16:0, 2-16:1, 3-18:0), lipid particle, EC 2.3.1.20, 2.3.1.22
   stearoyl-CoA + diglyceride (1-16:0, 2-16:1) → CoA + triglyceride (1-16:0, 2-16:1, 3-18:0)  (lipid particle)
   Genes: DGA1
   Evidence: PMID 22345606

1141. TAG lipase (1-16:0, 2-16:1, 3-18:0), lipid particle, EC 3.1.1.-, 3.1.1.3
   triglyceride (1-16:0, 2-16:1, 3-18:0) + H2O → H+ + stearate + diglyceride (1-16:0, 2-16:1)  (lipid particle)
   Genes: LDH1 or TGL4 or TGL3 or TGL5
   Evidence: PMID 22345606

1142. fatty-acid--CoA ligase (octadecanoate), lipid particle, EC 6.2.1.3
   CoA + ATP + stearate ⇌ diphosphate + AMP + stearoyl-CoA  (lipid particle)
   Genes: FAA4 or FAA1
   Evidence: PMID 22345606
   MetaNetX MNXR99164

1143. dihydroxyacetone phosphate acyltransferase (18:0), lipid particle, EC 2.3.1.15, 2.3.1.42
   dihydroxyacetone phosphate + 2 H+ + stearoyl-CoA → CoA + acylglycerone phosphate (18:0)  (lipid particle)
   Genes: GPT2
   Evidence: PMID 22345606

1144. acyl dhap reductase (18:0), lipid particle, EC 1.1.1.101
   H+ + acylglycerone phosphate (18:0) + NADPH → 1-acyl-sn-glycerol 3-phosphate (18:0) + NADP(+)  (lipid particle)
   Genes: AYR1
   Evidence: PMID 22345606

1145. 1-acyl-sn-glycerol-3-phosphate acyltransferase (1-18:0, 2-18:1), lipid particle, EC 2.3.1.51, 3.1.1.3
   oleoyl-CoA + 1-acyl-sn-glycerol 3-phosphate (18:0) → CoA + phosphatidate (1-18:0, 2-18:1)  (lipid particle)
   Genes: SLC1 or TGL4 or TGL5
   Evidence: PMID 22345606

1146. diacylglycerol acyltransferase (1-16:0, 2-18:1, 3-18:0), lipid particle, EC 2.3.1.20, 2.3.1.22
   stearoyl-CoA + diglyceride (1-16:0, 2-18:1) → CoA + triglyceride (1-16:0, 2-18:1, 3-18:0)  (lipid particle)
   Genes: DGA1
   Evidence: PMID 22345606

1147. TAG lipase (1-16:0, 2-18:1, 3-18:0), lipid particle, EC 3.1.1.-, 3.1.1.3
   triglyceride (1-16:0, 2-18:1, 3-18:0) + H2O → H+ + stearate + diglyceride (1-16:0, 2-18:1)  (lipid particle)
   Genes: LDH1 or TGL4 or TGL3 or TGL5
   Evidence: PMID 22345606

1148. diacylglycerol acyltransferase (1-16:0, 2-18:1, 3-16:0), lipid particle, EC 2.3.1.20, 2.3.1.22
   palmitoyl-CoA + diglyceride (1-16:0, 2-18:1) → CoA + triglyceride (1-16:0, 2-18:1, 3-16:0)  (lipid particle)
   Genes: DGA1
   Evidence: PMID 22345606

1149. TAG lipase (1-16:0, 2-18:1, 3-16:0), lipid particle, EC 3.1.1.-, 3.1.1.3
   triglyceride (1-16:0, 2-18:1, 3-16:0) + H2O → H+ + palmitate + diglyceride (1-16:0, 2-18:1)  (lipid particle)
   Genes: LDH1 or TGL4 or TGL3 or TGL5
   Evidence: PMID 22345606

1150. diacylglycerol acyltransferase (1-16:0, 2-18:1, 3-16:1), lipid particle, EC 2.3.1.20, 2.3.1.22
   palmitoleoyl-CoA(4-) + diglyceride (1-16:0, 2-18:1) → CoA + triglyceride (1-16:0, 2-18:1, 3-16:1)  (lipid particle)
   Genes: DGA1
   Evidence: PMID 22345606

1151. TAG lipase (1-16:0, 2-18:1, 3-16:1), lipid particle, EC 3.1.1.-, 3.1.1.3
   triglyceride (1-16:0, 2-18:1, 3-16:1) + H2O → H+ + palmitoleate + diglyceride (1-16:0, 2-18:1)  (lipid particle)
   Genes: LDH1 or TGL4 or TGL3 or TGL5
   Evidence: PMID 22345606

1152. diacylglycerol acyltransferase (1-16:0, 2-18:1, 3-18:1), lipid particle, EC 2.3.1.20, 2.3.1.22
   oleoyl-CoA + diglyceride (1-16:0, 2-18:1) → CoA + triglyceride (1-16:0, 2-18:1, 3-18:1)  (lipid particle)
   Genes: DGA1
   Evidence: PMID 22345606

1153. TAG lipase (1-16:0, 2-18:1, 3-18:1), lipid particle, EC 3.1.1.-, 3.1.1.3
   triglyceride (1-16:0, 2-18:1, 3-18:1) + H2O → H+ + oleate + diglyceride (1-16:0, 2-18:1)  (lipid particle)
   Genes: LDH1 or TGL4 or TGL3 or TGL5
   Evidence: PMID 22345606

1154. fatty-acid--CoA ligase (octadecenoate), lipid particle, EC 6.2.1.3
   CoA + ATP + oleate ⇌ diphosphate + AMP + oleoyl-CoA  (lipid particle)
   Genes: FAA4 or FAA1
   Evidence: PMID 22345606
   MetaNetX MNXR122919

1155. dihydroxyacetone phosphate acyltransferase (18:1), lipid particle, EC 2.3.1.15, 2.3.1.42
   dihydroxyacetone phosphate + 2 H+ + oleoyl-CoA → CoA + acylglycerone phosphate (18:1)  (lipid particle)
   Genes: GPT2
   Evidence: PMID 22345606

1156. acyl dhap reductase (18:1), lipid particle, EC 1.1.1.101
   H+ + acylglycerone phosphate (18:1) + NADPH → 1-acyl-sn-glycerol 3-phosphate (18:1) + NADP(+)  (lipid particle)
   Genes: AYR1
   Evidence: PMID 22345606

1157. 1-acyl-sn-glycerol-3-phosphate acyltransferase (1-18:1, 2-18:1), lipid particle, EC 2.3.1.51, 3.1.1.3
   oleoyl-CoA + 1-acyl-sn-glycerol 3-phosphate (18:1) → CoA + phosphatidate (1-18:1, 2-18:1)  (lipid particle)
   Genes: SLC1 or TGL4 or TGL5
   Evidence: PMID 22345606

1158. diacylglycerol acyltransferase (1-16:0, 2-16:1, 3-18:1), lipid particle, EC 2.3.1.20, 2.3.1.22
   oleoyl-CoA + diglyceride (1-16:0, 2-16:1) → CoA + triglyceride (1-16:0, 2-16:1, 3-18:1)  (lipid particle)
   Genes: DGA1
   Evidence: PMID 22345606

1159. TAG lipase (1-16:0, 2-16:1, 3-18:1), lipid particle, EC 3.1.1.-, 3.1.1.3
   triglyceride (1-16:0, 2-16:1, 3-18:1) + H2O → H+ + oleate + diglyceride (1-16:0, 2-16:1)  (lipid particle)
   Genes: LDH1 or TGL4 or TGL3 or TGL5
   Evidence: PMID 22345606

1160. DAG lipase (1-16:0, 2-16:1), lipid particle, EC 3.1.1.3
   diglyceride (1-16:0, 2-16:1) + H2O → H+ + palmitoleate + 1-monoglyceride (16:0)  (lipid particle)
   Genes: TGL3
   Evidence: PMID 22345606

1161. MAG lipase (1-16:0), lipid particle, EC 3.1.1.23
   H2O + 1-monoglyceride (16:0) → H+ + palmitate + glycerol  (lipid particle)
   Genes: YJU3
   Evidence: PMID 22345606

1162. diacylglycerol acyltransferase (1-16:1, 2-16:1, 3-18:1), lipid particle, EC 2.3.1.20, 2.3.1.22
   oleoyl-CoA + diglyceride (1-16:1, 2-16:1) → CoA + triglyceride (1-16:1, 2-16:1, 3-18:1)  (lipid particle)
   Genes: DGA1
   Evidence: PMID 22345606

1163. TAG lipase (1-16:1, 2-16:1, 3-18:1), lipid particle, EC 3.1.1.-, 3.1.1.3
   triglyceride (1-16:1, 2-16:1, 3-18:1) + H2O → H+ + oleate + diglyceride (1-16:1, 2-16:1)  (lipid particle)
   Genes: LDH1 or TGL4 or TGL3 or TGL5
   Evidence: PMID 22345606

1164. diacylglycerol acyltransferase (1-16:1, 2-16:1, 3-16:0), lipid particle, EC 2.3.1.20, 2.3.1.22
   palmitoyl-CoA + diglyceride (1-16:1, 2-16:1) → CoA + triglyceride (1-16:1, 2-16:1, 3-16:0)  (lipid particle)
   Genes: DGA1
   Evidence: PMID 22345606

1165. TAG lipase (1-16:1, 2-16:1, 3-16:0), lipid particle, EC 3.1.1.-, 3.1.1.3
   triglyceride (1-16:1, 2-16:1, 3-16:0) + H2O → H+ + palmitate + diglyceride (1-16:1, 2-16:1)  (lipid particle)
   Genes: LDH1 or TGL4 or TGL3 or TGL5
   Evidence: PMID 22345606

1166. diacylglycerol acyltransferase (1-16:1, 2-16:1, 3-16:1), lipid particle, EC 2.3.1.20, 2.3.1.22
   palmitoleoyl-CoA(4-) + diglyceride (1-16:1, 2-16:1) → CoA + triglyceride (1-16:1, 2-16:1, 3-16:1)  (lipid particle)
   Genes: DGA1
   Evidence: PMID 22345606

1167. TAG lipase (1-16:1, 2-16:1, 3-16:1), lipid particle, EC 3.1.1.-, 3.1.1.3
   triglyceride (1-16:1, 2-16:1, 3-16:1) + H2O → H+ + palmitoleate + diglyceride (1-16:1, 2-16:1)  (lipid particle)
   Genes: LDH1 or TGL4 or TGL3 or TGL5
   Evidence: PMID 22345606

1168. diacylglycerol acyltransferase (1-16:1, 2-16:1, 3-18:0), lipid particle, EC 2.3.1.20, 2.3.1.22
   stearoyl-CoA + diglyceride (1-16:1, 2-16:1) → CoA + triglyceride (1-16:1, 2-16:1, 3-18:0)  (lipid particle)
   Genes: DGA1
   Evidence: PMID 22345606

1169. TAG lipase (1-16:1, 2-16:1, 3-18:0), lipid particle, EC 3.1.1.-, 3.1.1.3
   triglyceride (1-16:1, 2-16:1, 3-18:0) + H2O → H+ + stearate + diglyceride (1-16:1, 2-16:1)  (lipid particle)
   Genes: LDH1 or TGL4 or TGL3 or TGL5
   Evidence: PMID 22345606

1170. DAG lipase (1-16:1, 2-16:1), lipid particle, EC 3.1.1.3
   diglyceride (1-16:1, 2-16:1) + H2O → H+ + palmitoleate + 1-monoglyceride (16:1)  (lipid particle)
   Genes: ATG15 or TGL3
   Evidence: PMID 22345606

1171. MAG lipase (1-16:1), lipid particle, EC 3.1.1.23
   H2O + 1-monoglyceride (16:1) → H+ + palmitoleate + glycerol  (lipid particle)
   Genes: YJU3
   Evidence: PMID 22345606

1172. diacylglycerol acyltransferase (1-16:1, 2-18:1, 3-18:1), lipid particle, EC 2.3.1.20, 2.3.1.22
   oleoyl-CoA + diglyceride (1-16:1, 2-18:1) → CoA + triglyceride (1-16:1, 2-18:1, 3-18:1)  (lipid particle)
   Genes: DGA1
   Evidence: PMID 22345606

1173. TAG lipase (1-16:1, 2-18:1, 3-18:1), lipid particle, EC 3.1.1.-, 3.1.1.3
   triglyceride (1-16:1, 2-18:1, 3-18:1) + H2O → H+ + oleate + diglyceride (1-16:1, 2-18:1)  (lipid particle)
   Genes: LDH1 or TGL4 or TGL3 or TGL5
   Evidence: PMID 22345606

1174. diacylglycerol acyltransferase (1-16:1, 2-18:1, 3-16:0), lipid particle, EC 2.3.1.20, 2.3.1.22
   palmitoyl-CoA + diglyceride (1-16:1, 2-18:1) → CoA + triglyceride (1-16:1, 2-18:1, 3-16:0)  (lipid particle)
   Genes: DGA1
   Evidence: PMID 22345606

1175. TAG lipase (1-16:1, 2-18:1, 3-16:0), lipid particle, EC 3.1.1.-, 3.1.1.3
   triglyceride (1-16:1, 2-18:1, 3-16:0) + H2O → H+ + palmitate + diglyceride (1-16:1, 2-18:1)  (lipid particle)
   Genes: LDH1 or TGL4 or TGL3 or TGL5
   Evidence: PMID 22345606

1176. diacylglycerol acyltransferase (1-16:1, 2-18:1, 3-16:1), lipid particle, EC 2.3.1.20, 2.3.1.22
   palmitoleoyl-CoA(4-) + diglyceride (1-16:1, 2-18:1) → CoA + triglyceride (1-16:1, 2-18:1, 3-16:1)  (lipid particle)
   Genes: DGA1
   Evidence: PMID 22345606

1177. TAG lipase (1-16:1, 2-18:1, 3-16:1), lipid particle, EC 3.1.1.-, 3.1.1.3
   triglyceride (1-16:1, 2-18:1, 3-16:1) + H2O → H+ + palmitoleate + diglyceride (1-16:1, 2-18:1)  (lipid particle)
   Genes: LDH1 or TGL4 or TGL3 or TGL5
   Evidence: PMID 22345606

1178. diacylglycerol acyltransferase (1-16:1, 2-18:1, 3-18:0), lipid particle, EC 2.3.1.20, 2.3.1.22
   stearoyl-CoA + diglyceride (1-16:1, 2-18:1) → CoA + triglyceride (1-16:1, 2-18:1, 3-18:0)  (lipid particle)
   Genes: DGA1
   Evidence: PMID 22345606

1179. TAG lipase (1-16:1, 2-18:1, 3-18:0), lipid particle, EC 3.1.1.-, 3.1.1.3
   triglyceride (1-16:1, 2-18:1, 3-18:0) + H2O → H+ + stearate + diglyceride (1-16:1, 2-18:1)  (lipid particle)
   Genes: LDH1 or TGL4 or TGL3 or TGL5
   Evidence: PMID 22345606

1180. DAG lipase (1-16:1, 2-18:1), lipid particle, EC 3.1.1.3
   diglyceride (1-16:1, 2-18:1) + H2O → H+ + oleate + 1-monoglyceride (16:1)  (lipid particle)
   Genes: TGL3
   Evidence: PMID 22345606

1181. diacylglycerol acyltransferase (1-18:0, 2-16:1, 3-18:1), lipid particle, EC 2.3.1.20, 2.3.1.22
   oleoyl-CoA + diglyceride (1-18:0, 2-16:1) → CoA + triglyceride (1-18:0, 2-16:1, 3-18:1)  (lipid particle)
   Genes: DGA1
   Evidence: PMID 22345606

1182. TAG lipase (1-18:0, 2-16:1, 3-18:1), lipid particle, EC 3.1.1.-, 3.1.1.3
   triglyceride (1-18:0, 2-16:1, 3-18:1) + H2O → H+ + oleate + diglyceride (1-18:0, 2-16:1)  (lipid particle)
   Genes: LDH1 or TGL4 or TGL3 or TGL5
   Evidence: PMID 22345606

1183. diacylglycerol acyltransferase (1-18:0, 2-16:1, 3-16:0), lipid particle, EC 2.3.1.20, 2.3.1.22
   palmitoyl-CoA + diglyceride (1-18:0, 2-16:1) → CoA + triglyceride (1-18:0, 2-16:1, 3-16:0)  (lipid particle)
   Genes: DGA1
   Evidence: PMID 22345606

1184. TAG lipase (1-18:0, 2-16:1, 3-16:0), lipid particle, EC 3.1.1.-, 3.1.1.3
   triglyceride (1-18:0, 2-16:1, 3-16:0) + H2O → H+ + palmitate + diglyceride (1-18:0, 2-16:1)  (lipid particle)
   Genes: LDH1 or TGL4 or TGL3 or TGL5
   Evidence: PMID 22345606

1185. diacylglycerol acyltransferase (1-18:0, 2-16:1, 3-16:1), lipid particle, EC 2.3.1.20, 2.3.1.22
   palmitoleoyl-CoA(4-) + diglyceride (1-18:0, 2-16:1) → CoA + triglyceride (1-18:0, 2-16:1, 3-16:1)  (lipid particle)
   Genes: DGA1
   Evidence: PMID 22345606

1186. TAG lipase (1-18:0, 2-16:1, 3-16:1), lipid particle, EC 3.1.1.-, 3.1.1.3
   triglyceride (1-18:0, 2-16:1, 3-16:1) + H2O → H+ + palmitoleate + diglyceride (1-18:0, 2-16:1)  (lipid particle)
   Genes: LDH1 or TGL4 or TGL3 or TGL5
   Evidence: PMID 22345606

1187. diacylglycerol acyltransferase (1-18:0, 2-16:1, 3-18:0), lipid particle, EC 2.3.1.20, 2.3.1.22
   stearoyl-CoA + diglyceride (1-18:0, 2-16:1) → CoA + triglyceride (1-18:0, 2-16:1, 3-18:0)  (lipid particle)
   Genes: DGA1
   Evidence: PMID 22345606

1188. TAG lipase (1-18:0, 2-16:1, 3-18:0), lipid particle, EC 3.1.1.-, 3.1.1.3
   triglyceride (1-18:0, 2-16:1, 3-18:0) + H2O → H+ + stearate + diglyceride (1-18:0, 2-16:1)  (lipid particle)
   Genes: LDH1 or TGL4 or TGL3 or TGL5
   Evidence: PMID 22345606

1189. DAG lipase (1-18:0, 2-16:1), lipid particle, EC 3.1.1.3
   diglyceride (1-18:0, 2-16:1) + H2O → H+ + palmitoleate + 1-monoglyceride (18:0)  (lipid particle)
   Genes: TGL3
   Evidence: PMID 22345606

1190. MAG lipase (1-18:0), lipid particle, EC 3.1.1.23
   H2O + 1-monoglyceride (18:0) → H+ + stearate + glycerol  (lipid particle)
   Genes: YJU3
   Evidence: PMID 22345606

1191. diacylglycerol acyltransferase (1-18:0, 2-18:1, 3-18:1), lipid particle, EC 2.3.1.20, 2.3.1.22
   oleoyl-CoA + diglyceride (1-18:0, 2-18:1) → CoA + triglyceride (1-18:0, 2-18:1, 3-18:1)  (lipid particle)
   Genes: DGA1
   Evidence: PMID 22345606

1192. TAG lipase (1-18:0, 2-18:1, 3-18:1), lipid particle, EC 3.1.1.-, 3.1.1.3
   triglyceride (1-18:0, 2-18:1, 3-18:1) + H2O → H+ + oleate + diglyceride (1-18:0, 2-18:1)  (lipid particle)
   Genes: LDH1 or TGL4 or TGL3 or TGL5
   Evidence: PMID 22345606

1193. diacylglycerol acyltransferase (1-18:0, 2-18:1, 3-16:0), lipid particle, EC 2.3.1.20, 2.3.1.22
   palmitoyl-CoA + diglyceride (1-18:0, 2-18:1) → CoA + triglyceride (1-18:0, 2-18:1, 3-16:0)  (lipid particle)
   Genes: DGA1
   Evidence: PMID 22345606

1194. TAG lipase (1-18:0, 2-18:1, 3-16:0), lipid particle, EC 3.1.1.-, 3.1.1.3
   triglyceride (1-18:0, 2-18:1, 3-16:0) + H2O → H+ + palmitate + diglyceride (1-18:0, 2-18:1)  (lipid particle)
   Genes: LDH1 or TGL4 or TGL3 or TGL5
   Evidence: PMID 22345606

1195. diacylglycerol acyltransferase (1-18:0, 2-18:1, 3-16:1), lipid particle, EC 2.3.1.20, 2.3.1.22
   palmitoleoyl-CoA(4-) + diglyceride (1-18:0, 2-18:1) → CoA + triglyceride (1-18:0, 2-18:1, 3-16:1)  (lipid particle)
   Genes: DGA1
   Evidence: PMID 22345606

1196. TAG lipase (1-18:0, 2-18:1, 3-16:1), lipid particle, EC 3.1.1.-, 3.1.1.3
   triglyceride (1-18:0, 2-18:1, 3-16:1) + H2O → H+ + palmitoleate + diglyceride (1-18:0, 2-18:1)  (lipid particle)
   Genes: LDH1 or TGL4 or TGL3 or TGL5
   Evidence: PMID 22345606

1197. diacylglycerol acyltransferase (1-18:0, 2-18:1, 3-18:0), lipid particle, EC 2.3.1.20, 2.3.1.22
   stearoyl-CoA + diglyceride (1-18:0, 2-18:1) → CoA + triglyceride (1-18:0, 2-18:1, 3-18:0)  (lipid particle)
   Genes: DGA1
   Evidence: PMID 22345606

1198. TAG lipase (1-18:0, 2-18:1, 3-18:0), lipid particle, EC 3.1.1.-, 3.1.1.3
   triglyceride (1-18:0, 2-18:1, 3-18:0) + H2O → H+ + stearate + diglyceride (1-18:0, 2-18:1)  (lipid particle)
   Genes: LDH1 or TGL4 or TGL3 or TGL5
   Evidence: PMID 22345606

1199. DAG lipase (1-18:0, 2-18:1), lipid particle, EC 3.1.1.3
   diglyceride (1-18:0, 2-18:1) + H2O → H+ + oleate + 1-monoglyceride (18:0)  (lipid particle)
   Genes: TGL3
   Evidence: PMID 22345606

1200. diacylglycerol acyltransferase (1-18:1, 2-16:1, 3-18:1), lipid particle, EC 2.3.1.20, 2.3.1.22
   oleoyl-CoA + diglyceride (1-18:1, 2-16:1) → CoA + triglyceride (1-18:1, 2-16:1, 3-18:1)  (lipid particle)
   Genes: DGA1
   Evidence: PMID 22345606

1201. TAG lipase (1-18:1, 2-16:1, 3-18:1), lipid particle, EC 3.1.1.-, 3.1.1.3
   triglyceride (1-18:1, 2-16:1, 3-18:1) + H2O → H+ + oleate + diglyceride (1-18:1, 2-16:1)  (lipid particle)
   Genes: LDH1 or TGL4 or TGL3 or TGL5
   Evidence: PMID 22345606

1202. diacylglycerol acyltransferase (1-18:1, 2-16:1, 3-16:0), lipid particle, EC 2.3.1.20, 2.3.1.22
   palmitoyl-CoA + diglyceride (1-18:1, 2-16:1) → CoA + triglyceride (1-18:1, 2-16:1, 3-16:0)  (lipid particle)
   Genes: DGA1
   Evidence: PMID 22345606

1203. TAG lipase (1-18:1, 2-16:1, 3-16:0), lipid particle, EC 3.1.1.-, 3.1.1.3
   triglyceride (1-18:1, 2-16:1, 3-16:0) + H2O → H+ + palmitate + diglyceride (1-18:1, 2-16:1)  (lipid particle)
   Genes: LDH1 or TGL4 or TGL3 or TGL5
   Evidence: PMID 22345606

1204. diacylglycerol acyltransferase (1-18:1, 2-16:1, 3-16:1), lipid particle, EC 2.3.1.20, 2.3.1.22
   palmitoleoyl-CoA(4-) + diglyceride (1-18:1, 2-16:1) → CoA + triglyceride (1-18:1, 2-16:1, 3-16:1)  (lipid particle)
   Genes: DGA1
   Evidence: PMID 22345606

1205. TAG lipase (1-18:1, 2-16:1, 3-16:1), lipid particle, EC 3.1.1.-, 3.1.1.3
   triglyceride (1-18:1, 2-16:1, 3-16:1) + H2O → H+ + palmitoleate + diglyceride (1-18:1, 2-16:1)  (lipid particle)
   Genes: LDH1 or TGL4 or TGL3 or TGL5
   Evidence: PMID 22345606

1206. diacylglycerol acyltransferase (1-18:1, 2-16:1, 3-18:0), lipid particle, EC 2.3.1.20, 2.3.1.22
   stearoyl-CoA + diglyceride (1-18:1, 2-16:1) → CoA + triglyceride (1-18:1, 2-16:1, 3-18:0)  (lipid particle)
   Genes: DGA1
   Evidence: PMID 22345606

1207. TAG lipase (1-18:1, 2-16:1, 3-18:0), lipid particle, EC 3.1.1.-, 3.1.1.3
   triglyceride (1-18:1, 2-16:1, 3-18:0) + H2O → H+ + stearate + diglyceride (1-18:1, 2-16:1)  (lipid particle)
   Genes: LDH1 or TGL4 or TGL3 or TGL5
   Evidence: PMID 22345606

1208. DAG lipase (1-18:1, 2-16:1), lipid particle, EC 3.1.1.3
   diglyceride (1-18:1, 2-16:1) + H2O → H+ + palmitoleate + 1-monoglyceride (18:1)  (lipid particle)
   Genes: TGL3
   Evidence: PMID 22345606

1209. MAG lipase (1-18:1), lipid particle, EC 3.1.1.23
   H2O + 1-monoglyceride (18:1) → H+ + oleate + glycerol  (lipid particle)
   Genes: YJU3
   Evidence: PMID 22345606

1210. diacylglycerol acyltransferase (1-18:1, 2-18:1, 3-18:1), lipid particle, EC 2.3.1.20, 2.3.1.22
   oleoyl-CoA + diglyceride (1-18:1, 2-18:1) → CoA + triglyceride (1-18:1, 2-18:1, 3-18:1)  (lipid particle)
   Genes: DGA1
   Evidence: PMID 22345606

1211. TAG lipase (1-18:1, 2-18:1, 3-18:1), lipid particle, EC 3.1.1.-, 3.1.1.3
   triglyceride (1-18:1, 2-18:1, 3-18:1) + H2O → H+ + oleate + diglyceride (1-18:1, 2-18:1)  (lipid particle)
   Genes: LDH1 or TGL4 or TGL3 or TGL5
   Evidence: PMID 22345606

1212. diacylglycerol acyltransferase (1-18:1, 2-18:1, 3-16:0), lipid particle, EC 2.3.1.20, 2.3.1.22
   palmitoyl-CoA + diglyceride (1-18:1, 2-18:1) → CoA + triglyceride (1-18:1, 2-18:1, 3-16:0)  (lipid particle)
   Genes: DGA1
   Evidence: PMID 22345606

1213. TAG lipase (1-18:1, 2-18:1, 3-16:0), lipid particle, EC 3.1.1.-, 3.1.1.3
   triglyceride (1-18:1, 2-18:1, 3-16:0) + H2O → H+ + palmitate + diglyceride (1-18:1, 2-18:1)  (lipid particle)
   Genes: LDH1 or TGL4 or TGL3 or TGL5
   Evidence: PMID 22345606

1214. diacylglycerol acyltransferase (1-18:1, 2-18:1, 3-16:1), lipid particle, EC 2.3.1.20, 2.3.1.22
   palmitoleoyl-CoA(4-) + diglyceride (1-18:1, 2-18:1) → CoA + triglyceride (1-18:1, 2-18:1, 3-16:1)  (lipid particle)
   Genes: DGA1
   Evidence: PMID 22345606

1215. TAG lipase (1-18:1, 2-18:1, 3-16:1), lipid particle, EC 3.1.1.-, 3.1.1.3
   triglyceride (1-18:1, 2-18:1, 3-16:1) + H2O → H+ + palmitoleate + diglyceride (1-18:1, 2-18:1)  (lipid particle)
   Genes: LDH1 or TGL4 or TGL3 or TGL5
   Evidence: PMID 22345606

1216. diacylglycerol acyltransferase (1-18:1, 2-18:1, 3-18:0), lipid particle, EC 2.3.1.20, 2.3.1.22
   stearoyl-CoA + diglyceride (1-18:1, 2-18:1) → CoA + triglyceride (1-18:1, 2-18:1, 3-18:0)  (lipid particle)
   Genes: DGA1
   Evidence: PMID 22345606

1217. TAG lipase (1-18:1, 2-18:1, 3-18:0), lipid particle, EC 3.1.1.-, 3.1.1.3
   triglyceride (1-18:1, 2-18:1, 3-18:0) + H2O → H+ + stearate + diglyceride (1-18:1, 2-18:1)  (lipid particle)
   Genes: LDH1 or TGL4 or TGL3 or TGL5
   Evidence: PMID 22345606

1218. DAG lipase (1-18:1, 2-18:1), lipid particle, EC 3.1.1.3
   diglyceride (1-18:1, 2-18:1) + H2O → H+ + oleate + 1-monoglyceride (18:1)  (lipid particle)
   Genes: TGL3
   Evidence: PMID 22345606

1219. lysoPE (1-16:0) oleoyl-CoA acyltransferase, lipid particle, EC 3.1.1.3
   oleoyl-CoA + 1-acylglycerophosphoethanolamine (16:0) → CoA + phosphatidylethanolamine (1-16:0, 2-18:1)  (lipid particle)
   Genes: TGL3
   Evidence: PMID 20016004